Propanoate Metabolism in Mus musculus
Subsystem of 1752-0509-4-140-s5 (pvilaca/metabolicmodels), a genome-scale metabolic model of Mus musculus. It holds 10 reactions and 11 genes.

- 3-Hydroxypropanoate + Nicotinamide adenine dinucleotide <=> H+ + Malonate semialdehyde + Nicotinamide adenine dinucleotide - reduced in the cytosol. 3-hydroxypropionate dehydrogenase (EC 1.1.1.59), no gene assigned.
- Acetoacetate + ATP C10H12N5O13P3 + Coenzyme A <=> Acetoacetyl-CoA + AMP C10H12N5O7P + Diphosphate in the cytosol. Acetoacetyl-CoA:acetate CoA-transferase (EC 6.2.1.16), encoded by Aacs.
- ATP C10H12N5O13P3 + Coenzyme A + Propionate (n-C3:0) => ADP C10H12N5O10P2 + Phosphate + Propanoyl-CoA in the cytosol. Acetate-CoA ligase (ADP-forming) (EC 6.2.1.13), encoded by (Acss2) or (Acss2).
- H2O + Oxaloacetate + Propanoyl-CoA => 2-Methylcitrate + Coenzyme A + H+ in the cytosol. 2-methylcitrate synthase (EC 2.3.3.5), no gene assigned.
- ATP C10H12N5O13P3 + Coenzyme A + Propionate (n-C3:0) => AMP C10H12N5O7P + Propanoyl-CoA + Diphosphate in the mitochondrion. Acetate-CoA ligase (AMP-forming) (EC 6.2.1.17), encoded by Acss1.
- Flavin adenine dinucleotide oxidized + Propanoyl-CoA => Flavin adenine dinucleotide reduced + Propenoyl-CoA in the mitochondrion. Propanoyl-CoA:(acceptor) 2,3-oxidoreductase (EC 1.3.8.7), encoded by (Acad10) or (Acad8) or (Acadsb) or (Acads) or (Acad11) or (Acadm) or (Acad9).
- ATP C10H12N5O13P3 + Coenzyme A + Propionate (n-C3:0) => AMP C10H12N5O7P + Propanoyl-CoA + Diphosphate in the cytosol. Acetyl-CoA synthase (propionate) (EC 6.2.1.17), encoded by (Acss2) or (Aacs) or (Acss2).
- Acetoacetate + H+ => Acetone + CO2 in the mitochondrion. Acetoacetate decarboxylation (irreversible), mitochondrial (EC 4.1.1.4), no gene assigned.
- Cis-2-Methylaconitate + H2O <=> Methylisocitrate in the cytosol. 2-methylisocitrate dehydratase (EC 4.2.1.99), no gene assigned.
- Coenzyme A + Malonate semialdehyde + Nicotinamide adenine dinucleotide => Acetyl-CoA + CO2 + Nicotinamide adenine dinucleotide - reduced in the mitochondrion. Methylmalonate-semialdehyde dehydrogenase (acylating) (EC 1.2.1, 1.2.1.18, 1.2.1.27), encoded by Aldh6a1.

Genes: Aacs, Acss2, Acss1, Aldh6a1, Acad10, Acad8, Acadsb, Acads, Acad11, Acadm, Acad9